One subsystem of SRR9219891.asm1 (Gibbons-Lab/2021_microbiome_course_data), a genome-scale metabolic model of an organism or community that the file does not name: 53 reactions and 40 genes.
The model file names no subsystems; reactions are grouped by the subsystem or pathway that their identifiers have in BiGG, VMH, KEGG or MetaCyc, so a group may be only a fragment of its pathway.

1. 3-hydroxyacyl-[acyl-carrier-protein] dehydratase (n-C8:0), EC 2.3.1.-, 2.3.1.85, 2.3.1.86, 4.2.1.58, 4.2.1.59, 4.2.1.61
   (R)-3-Hydroxyoctanoyl-[acyl-carrier protein] → H2O + Trans-Oct-2-enoyl-[acyl-carrier protein]  (cytosol)
   Genes: k141_102_73 or k141_40_535
   KEGG R04537; MetaNetX MNXR94888

2. Enoyl-[acyl-carrier-protein] reductase (NADH) (n-C8:0), EC 2.3.1.-
   H+ + Nicotinamide adenine dinucleotide - reduced + Trans-Oct-2-enoyl-[acyl-carrier protein] → Nicotinamide adenine dinucleotide + Octanoyl-ACP (n-C8:0ACP)  (cytosol)
   Genes: k141_40_67
   MetaNetX MNXR97867

3. Fatty-acyl-ACP hydrolase, EC 3.1.2.21
   H2O + Octanoyl-ACP (n-C8:0ACP) → Acyl carrier protein + H+ + Octanoate (n-C8:0)  (cytosol)
   Genes: k141_22_99
   MetaNetX MNXR99125

4. Acyl-[acyl-carrier-protein] synthetase  (n-C14:1), EC 6.2.1.20
   Acyl carrier protein + ATP + Tetradecenoate (n-C14:1) → AMP + Diphosphate + Cis-tetradec-7-enoyl-[acyl-carrier protein] (n-C14:1)  (cytosol)
   Genes: k141_61_39 or (k141_40_414 and k141_61_39)
   MetaNetX MNXR95141

5. Fatty-acyl-ACP hydrolase, EC 3.1.2.14
   H2O + Cis-tetradec-7-enoyl-[acyl-carrier protein] (n-C14:1) → Acyl carrier protein + H+ + Tetradecenoate (n-C14:1)  (cytosol)
   Genes: k141_22_99 or k141_64_34
   MetaNetX MNXR99093

6. Acyl-[acyl-carrier-protein] synthetase  (n-C16:1)
   Acyl carrier protein + ATP + Hexadecenoate (n-C16:1) → AMP + Cis-hexadec-9-enoyl-[acyl-carrier protein] (n-C16:1) + Diphosphate  (cytosol)
   Genes: k141_61_39 or (k141_40_414 and k141_61_39)
   MetaNetX MNXR95143

7. Fatty-acyl-ACP hydrolase, EC 3.1.2.14
   H2O + Cis-hexadec-9-enoyl-[acyl-carrier protein] (n-C16:1) → Acyl carrier protein + H+ + Hexadecenoate (n-C16:1)  (cytosol)
   Genes: k141_22_99 or k141_64_34
   MetaNetX MNXR99103

8. Acyl-[acyl-carrier-protein] synthetase  (n-C12:0), EC 6.2.1.
   Acyl carrier protein + ATP + Dodecanoate (n-C12:0) → AMP + Dodecanoyl-ACP (n-C12:0ACP) + Diphosphate  (cytosol)
   Genes: k141_61_39 or (k141_40_414 and k141_61_39)
   MetaNetX MNXR95146

9. Fatty-acyl-ACP hydrolase, EC 3.1.2.21
   Dodecanoyl-ACP (n-C12:0ACP) + H2O → Acyl carrier protein + Dodecanoate (n-C12:0) + H+  (cytosol)
   Genes: k141_22_99 or k141_64_34
   MetaNetX MNXR99087

10. Acyl-[acyl-carrier-protein] synthetase  (n-C8:0), EC 6.2.1.
   Acyl carrier protein + ATP + Octanoate (n-C8:0) → AMP + Octanoyl-ACP (n-C8:0ACP) + Diphosphate  (cytosol)
   Genes: k141_61_39 or (k141_40_414 and k141_61_39)
   MetaNetX MNXR95148

11. Enoyl-[acyl-carrier-protein] reductase (NADPH) (n-C8:0), EC 2.3.1.86
   H+ + Nicotinamide adenine dinucleotide phosphate - reduced + Trans-Oct-2-enoyl-[acyl-carrier protein] → Nicotinamide adenine dinucleotide phosphate + Octanoyl-ACP (n-C8:0ACP)  (cytosol)
   Genes: k141_40_67
   MetaNetX MNXR97868

12. D-alanine-D-alanine ligase (reversible), EC 6.3.2.4
   2 D-Alanine + ATP ⇌ ADP + D-Alanyl-D-alanine + H+ + Phosphate  (cytosol)
   Genes: k141_22_121 or k141_76_21
   Rhea 11224, 11225; KEGG R01150; MetaNetX MNXR95678

13. UDP-N-acetylmuramoyl-L-alanyl-D-glutamyl-meso-2,6-diaminopimeloyl-D-alanyl-D-alanine synthetase, EC 6.3.2.10
   D-Alanyl-D-alanine + ATP + UDP-N-acetylmuramoyl-L-alanyl-D-gamma-glutamyl-meso-2,6-diaminopimelate → ADP + H+ + Phosphate + UDP-N-acetylmuramoyl-L-alanyl-D-glutamyl-meso-2,6-diaminopimeloyl-D-alanyl-D-alanine  (cytosol)
   Genes: k141_76_27
   MetaNetX MNXR105094

14. Phospho-N-acetylmuramoyl-pentapeptide-transferase (meso-2,6-diaminopimelate), EC 2.7.8.13
   Undecaprenyl phosphate + UDP-N-acetylmuramoyl-L-alanyl-D-glutamyl-meso-2,6-diaminopimeloyl-D-alanyl-D-alanine → Undecaprenyl-diphospho-N-acetylmuramoyl-L-alanyl-D-glutamyl-meso-2,6-diaminopimeloyl-D-alanyl-D-alanine + UMP  (cytosol)
   Genes: k141_76_26
   MetaNetX MNXR102373

15. UDP-N-acetylglucosamine-N-acetylmuramyl-(pentapeptide)pyrophosphoryl-undecaprenol N-acetylglucosamine transferase, EC 2.4.1.227
   UDP-N-acetyl-D-glucosamine + Undecaprenyl-diphospho-N-acetylmuramoyl-L-alanyl-D-glutamyl-meso-2,6-diaminopimeloyl-D-alanyl-D-alanine → H+ + Undecaprenyl-diphospho-N-acetylmuramoyl-(N-acetylglucosamine)-L-ala-D-glu-meso-2,6-diaminopimeloyl-D-ala-D-ala + UDP  (cytosol)
   Genes: k141_76_23
   Rhea 31227, 31228; KEGG R05032, R06174; MetaNetX MNXR139325

16. Ethanolamine ammonia-lyase, EC 4.3.1.7
   Ethanolamine → Acetaldehyde + Ammonium  (cytosol)
   Genes: k141_60_190 or (k141_60_189 and k141_60_190)
   Rhea 15313, 15314; KEGG R00749; MetaNetX MNXR97968

17. Fatty-acid-CoA ligase (decanoate transport via vectoral Co-A coupling)
   ATP [cytosol] + Coenzyme A [cytosol] + Decanoate (n-C10:0) [periplasm] + H+ [periplasm] → AMP [cytosol] + Decanoyl-CoA (n-C10:0CoA) [cytosol] + H+ [cytosol] + Diphosphate [cytosol]
   Genes: k141_111_161 or k141_111_301 or k141_60_29
   MetaNetX MNXR99142

18. Fatty-acid-CoA thioesterase (decanoate), EC 3.1.2.2
   Decanoyl-CoA (n-C10:0CoA) + H2O → Coenzyme A + Decanoate (n-C10:0) + H+  (cytosol)
   Genes: k141_22_51
   MetaNetX MNXR99127

19. Fatty-acid-CoA ligase (dodecanoate transport via vectoral Co-A coupling)
   ATP [cytosol] + Coenzyme A [cytosol] + Dodecanoate (n-C12:0) [periplasm] + H+ [periplasm] → AMP [cytosol] + Dodecanoyl-CoA (n-C12:0CoA) [cytosol] + H+ [cytosol] + Diphosphate [cytosol]
   Genes: k141_111_161 or k141_111_301 or k141_60_29
   MetaNetX MNXR99144

20. Fatty-acid-CoA thioesterase (dodecanoate), EC 3.1.2.2
   Dodecanoyl-CoA (n-C12:0CoA) + H2O → Coenzyme A + Dodecanoate (n-C12:0) + H+  (cytosol)
   Genes: k141_22_51
   MetaNetX MNXR99128

21. Fatty-acid-CoA ligase (tetradecanoate transport via vectoral Co-A coupling)
   ATP [cytosol] + Coenzyme A [cytosol] + H+ [periplasm] + Tetradecanoate (n-C14:0) [periplasm] → AMP [cytosol] + H+ [cytosol] + Diphosphate [cytosol] + Tetradecanoyl-CoA (n-C14:0CoA) [cytosol]
   Genes: k141_111_161 or k141_111_301 or k141_60_29
   MetaNetX MNXR99147

22. Fatty-acid-CoA thioesterase (tetradecanoate), EC 3.1.2.2
   H2O + Tetradecanoyl-CoA (n-C14:0CoA) → Coenzyme A + H+ + Tetradecanoate (n-C14:0)  (cytosol)
   Genes: k141_22_51
   MetaNetX MNXR99129

23. Fatty-acid-CoA ligase (tetradecenoate transport via vectoral Co-A coupling)
   ATP [cytosol] + Coenzyme A [cytosol] + H+ [periplasm] + Tetradecenoate (n-C14:1) [periplasm] → AMP [cytosol] + H+ [cytosol] + Diphosphate [cytosol] + Tetradecenoyl-CoA (n-C14:1CoA) [cytosol]
   Genes: k141_111_161 or k141_111_301 or k141_60_29
   MetaNetX MNXR99149

24. Fatty-acid-CoA thioesterase (tetradecenoate)
   H2O + Tetradecenoyl-CoA (n-C14:1CoA) → Coenzyme A + H+ + Tetradecenoate (n-C14:1)  (cytosol)
   Genes: k141_22_51
   MetaNetX MNXR99130

25. Fatty-acid-CoA ligase (hexadecanoate transport via vectoral Co-A coupling)
   ATP [cytosol] + Coenzyme A [cytosol] + H+ [periplasm] + Hexadecanoate (n-C16:0) [periplasm] → AMP [cytosol] + H+ [cytosol] + Palmitoyl-CoA (n-C16:0CoA) [cytosol] + Diphosphate [cytosol]
   Genes: k141_111_161 or k141_111_301 or k141_60_29
   Rhea 51716, 51717; MetaNetX MNXR99155

26. Fatty-acid-CoA thioesterase (hexadecanoate), EC 3.1.2.2, 3.1.2.22
   H2O + Palmitoyl-CoA (n-C16:0CoA) → Coenzyme A + H+ + Hexadecanoate (n-C16:0)  (cytosol)
   Genes: k141_22_51
   Rhea 16645, 16646; KEGG R01274; MetaNetX MNXR99131

27. Fatty-acid-CoA ligase (hexadecenoate transport via vectoral Co-A coupling)
   ATP [cytosol] + Coenzyme A [cytosol] + H+ [periplasm] + Hexadecenoate (n-C16:1) [periplasm] → AMP [cytosol] + H+ [cytosol] + Hexadecenoyl-CoA (n-C16:1CoA) [cytosol] + Diphosphate [cytosol]
   Genes: k141_111_161 or k141_111_301 or k141_60_29
   MetaNetX MNXR99158

28. Fatty-acid-CoA thioesterase (hexadecenoate)
   H2O + Hexadecenoyl-CoA (n-C16:1CoA) → Coenzyme A + H+ + Hexadecenoate (n-C16:1)  (cytosol)
   Genes: k141_22_51
   MetaNetX MNXR99132

29. Fatty-acid-CoA ligase (octadecanoate transport via vectoral Co-A coupling)
   ATP [cytosol] + Coenzyme A [cytosol] + H+ [periplasm] + Octadecanoate (n-C18:0) [periplasm] → AMP [cytosol] + H+ [cytosol] + Diphosphate [cytosol] + Stearoyl-CoA (n-C18:0CoA) [cytosol]
   Genes: k141_111_161 or k141_111_301 or k141_60_29
   Rhea 51720, 51721; MetaNetX MNXR99167

30. Fatty-acid-CoA thioesterase (octadecanoate), EC 3.1.2.2
   H2O + Stearoyl-CoA (n-C18:0CoA) → Coenzyme A + H+ + Octadecanoate (n-C18:0)  (cytosol)
   Genes: k141_22_51
   Rhea 30139, 30140; KEGG R08174; MetaNetX MNXR99133

31. Fatty-acid-CoA ligase (octadecenoate transport via vectoral Co-A coupling)
   ATP [cytosol] + Coenzyme A [cytosol] + H+ [periplasm] + Octadecenoate (n-C18:1) [periplasm] → AMP [cytosol] + H+ [cytosol] + Octadecenoyl-CoA (n-C18:1CoA) [cytosol] + Diphosphate [cytosol]
   Genes: k141_111_161 or k141_111_301 or k141_60_29
   MetaNetX MNXR99173

32. Fatty-acid-CoA thioesterase (octadecenoate)
   H2O + Octadecenoyl-CoA (n-C18:1CoA) → Coenzyme A + H+ + Octadecenoate (n-C18:1)  (cytosol)
   Genes: k141_22_51
   MetaNetX MNXR99134

33. Fatty-acid-CoA ligase (hexanoate transport via vectoral Co-A coupling)
   ATP [cytosol] + Coenzyme A [cytosol] + H+ [periplasm] + Hexanoate (n-C6:0) [periplasm] → AMP [cytosol] + H+ [cytosol] + Hexanoyl-CoA (n-C6:0CoA) [cytosol] + Diphosphate [cytosol]
   Genes: k141_111_161 or k141_111_301 or k141_60_29
   MetaNetX MNXR99204

34. Fatty-acid-CoA thioesterase (hexanoate)
   H2O + Hexanoyl-CoA (n-C6:0CoA) → Coenzyme A + H+ + Hexanoate (n-C6:0)  (cytosol)
   Genes: k141_22_51
   MetaNetX MNXR99139

35. Fatty-acid-CoA ligase (octanoate transport via vectoral Co-A coupling)
   ATP [cytosol] + Coenzyme A [cytosol] + H+ [periplasm] + Octanoate (n-C8:0) [periplasm] → AMP [cytosol] + H+ [cytosol] + Octanoyl-CoA (n-C8:0CoA) [cytosol] + Diphosphate [cytosol]
   Genes: k141_111_161 or k141_111_301 or k141_60_29
   Rhea 51824, 51825; MetaNetX MNXR99206

36. Fatty-acid-CoA thioesterase (octanoate)
   H2O + Octanoyl-CoA (n-C8:0CoA) → Coenzyme A + H+ + Octanoate (n-C8:0)  (cytosol)
   Genes: k141_22_51
   Rhea 30143, 30144; MetaNetX MNXR99140

37. Glucosamine-1-phosphate N-acetyltransferase, EC 2.3.1.157, 2.3.1.4
   Acetyl-CoA + D-Glucosamine 1-phosphate → N-Acetyl-D-glucosamine 1-phosphate + Coenzyme A + H+  (cytosol)
   Genes: k141_95_196
   MetaNetX MNXR99841

38. UDP-N-acetylglucosamine diphosphorylase, EC 2.7.7.23
   N-Acetyl-D-glucosamine 1-phosphate + H+ + UTP → Diphosphate + UDP-N-acetyl-D-glucosamine  (cytosol)
   Genes: k141_95_196
   MetaNetX MNXR105033

39. UDP-N-acetylglucosamine 1-carboxyvinyltransferase, EC 2.5.1.7
   Phosphoenolpyruvate + UDP-N-acetyl-D-glucosamine → Phosphate + UDP-N-acetyl-3-O-(1-carboxyvinyl)-D-glucosamine  (cytosol)
   Genes: k141_94_81
   Rhea 18681, 18682; KEGG R00660; MetaNetX MNXR105032

40. UDP-N-acetylenolpyruvoylglucosamine reductase, EC 1.3.1.98
   H+ + Nicotinamide adenine dinucleotide phosphate - reduced + UDP-N-acetyl-3-O-(1-carboxyvinyl)-D-glucosamine → Nicotinamide adenine dinucleotide phosphate + UDP-N-acetylmuramate  (cytosol)
   Genes: k141_100_40 or k141_13_4
   Rhea 12248, 12249; KEGG R03192; MetaNetX MNXR141027

41. UDP-N-acetylmuramoyl-L-alanine synthetase, EC 6.3.2.8
   L-Alanine + ATP + UDP-N-acetylmuramate → ADP + H+ + Phosphate + UDP-N-acetylmuramoyl-L-alanine  (cytosol)
   Genes: k141_76_22 or k141_86_19
   Rhea 23372, 23373; KEGG R03193; MetaNetX MNXR141024

42. UDP-N-acetylmuramoyl-L-alanyl-D-glutamate synthetase, EC 6.3.2.9
   ATP + D-Glutamate + UDP-N-acetylmuramoyl-L-alanine → ADP + H+ + Phosphate + UDP-N-acetylmuramoyl-L-alanyl-D-glutamate  (cytosol)
   Genes: k141_76_25
   Rhea 16429, 16430; KEGG R02783; MetaNetX MNXR105038

43. UDP-N-acetylmuramoyl-L-alanyl-D-glutamyl-meso-2,6-diaminopimelate synthetase, EC 6.3.2.13
   Meso-2,6-Diaminoheptanedioate + ATP + UDP-N-acetylmuramoyl-L-alanyl-D-glutamate → ADP + H+ + Phosphate + UDP-N-acetylmuramoyl-L-alanyl-D-gamma-glutamyl-meso-2,6-diaminopimelate  (cytosol)
   Genes: k141_76_28
   MetaNetX MNXR105013

44. UTP-glucose-1-phosphate uridylyltransferase (irreversible), EC 2.7.7.64, 2.7.7.9
   D-Glucose 1-phosphate + H+ + UTP → Diphosphate + UDPglucose  (cytosol)
   Genes: k141_40_195 or k141_84_187 or (k141_40_195 and k141_84_184)
   Rhea 19889, 19890; KEGG R00289; MetaNetX MNXR143121

45. Glutamine-fructose-6-phosphate transaminase, EC 2.6.1.16
   D-Fructose 6-phosphate + L-Glutamine → D-Glucosamine 6-phosphate + L-Glutamate  (cytosol)
   Genes: k141_95_195
   MetaNetX MNXR100107

46. Phosphoglucosamine mutase, EC 5.4.2.10
   D-Glucosamine 1-phosphate ⇌ D-Glucosamine 6-phosphate  (cytosol)
   Genes: k141_94_94
   Rhea 23424, 23425; KEGG R02060; MetaNetX MNXR102526

47. Glutamate racemase, EC 5.1.1.3
   D-Glutamate ⇌ L-Glutamate  (cytosol)
   Genes: k141_62_116
   Rhea 12813, 12814; KEGG R00260; MetaNetX MNXR100288

48. Myo-inositol 1-phosphatase, EC 3.1.3.25
   H2O + 1D-myo-Inositol 1-phosphate → Myo-Inositol + Phosphate  (cytosol)
   Genes: k141_60_267 or k141_86_33
   Rhea 27670, 27671; KEGG R01185; MetaNetX MNXR101570

49. Undecaprenyl-diphosphatase
   H2O + Undecaprenyl diphosphate → H+ + Phosphate + Undecaprenyl phosphate  (cytosol)
   Genes: k141_117_34 or k141_40_78 or k141_94_200
   Rhea 17069, 17070; MetaNetX MNXR105042

50. Undecaprenyl-diphosphatase (periplasm)
   H2O + Undecaprenyl diphosphate → H+ + Phosphate + Undecaprenyl phosphate  (extracellular space)
   Genes: k141_94_200
   Rhea 17069, 17070; MetaNetX MNXR105042

51. GDP-mannose mannosyl hydrolase
   GDP-D-mannose + H2O → GDP + H+ + D-Mannose  (cytosol)
   Genes: k141_84_175
   Rhea 28102, 28103; MetaNetX MNXR100091

52. GDP-mannose phyrophosphatase, EC 3.6.1.-, 3.6.1.21
   GDP-D-mannose + H2O → GMP + 2 H+ + D-Mannose 1-phosphate  (cytosol)
   Genes: k141_60_207
   Rhea 27978, 27979; KEGG R00881; MetaNetX MNXR100092

53. Mannose-1-phosphate guanylyltransferase (GDP), EC 2.7.7.22
   GDP + H+ + D-Mannose 1-phosphate → GDP-D-mannose + Phosphate  (cytosol)
   Genes: k141_84_177 or k141_84_187
   Rhea 12905, 12906; KEGG R00883; MetaNetX MNXR101376

Subsystem: Cell Envelope Biosynthesis